One subsystem of Path2Models BMID000000140950, a genome-scale metabolic model of Blastococcus saxobsidens (strain DD2): 3 reactions and 6 genes.
The model assigns no subsystems; reactions are grouped by the KEGG pathway of their KEGG reaction, so a group may be only a fragment of its pathway. Arrows are two-way because the pipeline did not curate directions.

1. 5,10-Methylenetetrahydrofolate:glycine hydroxymethyltransferase, EC 2.1.2.1
   (6R)-5,10-methylenetetrahydrofolate + H2O + glycine <=> L-serine + (6S)-5,6,7,8-tetrahydrofolate  (intracellular)
   Genes: BLASA_3927 or BLASA_2092

2. L-Asparagine amidohydrolase, EC 3.5.1.1, 3.5.1.38, 3.5.5.4
   NH4(+) + L-aspartate(1-) <=> L-asparagine zwitterion + H2O  (intracellular)
   Genes: BLASA_3116 or BLASA_0342 or BLASA_2102 or BLASA_4984

3. L-aspartate:ammonia ligase (AMP-forming), EC 6.3.1.1, 6.3.5.4
   H(+) + diphosphate(3-) + AMP + L-asparagine zwitterion <=> NH4(+) + ATP + L-aspartate(1-)  (intracellular)
   Genes: BLASA_0342 or BLASA_2102 or BLASA_3116 or BLASA_4984

Subsystem: Cyanoamino acid metabolism